CLasA4_M15 (cristalzucsd/Liberibacter): TCA Cycle
Organism: an organism or community that the file does not name
13 reactions and 16 genes.

- H2O + Fumarate <=> L-Malate in the cytosol. Fumarase (EC 4.2.1.2), encoded by VBICanLib130745_0132 or VBICanLib130745_0299.
- NAD+ + L-Malate <=> H+ + NADH + Oxaloacetate in the cytosol. Malate dehydrogenase (EC 1.1.1.299, 1.1.1.37), encoded by VBICanLib130745_0997.
- H2O + Acetyl-CoA + Oxaloacetate => H+ + CoA + Citrate in the cytosol. Citrate synthase (EC 2.3.3.1, 2.3.3.16, 2.3.3.3), encoded by VBICanLib130745_0243 and VBICanLib130745_0244.
- Citrate <=> Isocitrate in the cytosol. Aconitate hydratase (EC 4.2.1.3), encoded by VBICanLib130745_0366.
- H2O + Cis-Aconitate <=> Isocitrate in the cytosol. Aconitase (half-reaction B, Isocitrate hydro-lyase) (EC 4.2.1.3), encoded by VBICanLib130745_0366.
- NADP+ + Isocitrate <=> NADPH + CO2 + 2-Oxoglutarate in the cytosol. Isocitrate dehydrogenase (NADP) (EC 1.1.1.42), encoded by VBICanLib130745_0834.
- H+ + 2-Oxoglutarate + Lipoamide <=> CO2 + S Succinyldihydrolipoamide in the cytosol. Oxoglutarate dehydrogenase (lipoamide) (EC 1.2.4.2), encoded by VBICanLib130745_1000.
- CoA + S Succinyldihydrolipoamide <=> Succinyl-CoA + Dihydrolipoamide in the cytosol. Oxoglutarate dehydrogenase (dihydrolipoamide S-succinyltransferase) (EC 2.3.1.61), encoded by VBICanLib130745_1001.
- NAD+ + Dihydrolipoamide <=> H+ + NADH + Lipoamide in the cytosol. Pyruvate dehydrogenase (dihydrolipoamide dehydrogenase) reversible (EC 1.8.1, 1.8.1.4), encoded by (VBICanLib130745_0569) or (VBICanLib130745_1002) or ((VBICanLib130745_1004) or (VBICanLib130745_0569)) or (VBICanLib130745_1002) or (VBICanLib130745_1004).
- ATP + CoA + Succinate <=> ADP + Succinyl-CoA + Phosphate in the cytosol. Succinyl-CoA synthetase (ADP-forming) (EC 6.2.1.5), encoded by (VBICanLib130745_0998) and (VBICanLib130745_0999).
- Isocitrate => Succinate + Glyoxylate in the cytosol. Isocitrate lyase (EC 4.1.3.1), encoded by VBICanLib130745_0396.
- Citrate <=> H2O + Cis-Aconitate in the cytosol. Aconitase (half-reaction A, Citrate hydro-lyase) (EC 4.2.1.3), encoded by VBICanLib130745_0366.
- ATP + Bicarbonate + Pyruvate => H+ + ADP + Phosphate + Oxaloacetate in the cytosol. Pyruvate carboxylase (EC 6.4.1.1), encoded by VBICanLib130745_0161.

Genes: VBICanLib130745_0366, VBICanLib130745_1000, VBICanLib130745_1001, VBICanLib130745_0243, VBICanLib130745_0244, VBICanLib130745_0132, VBICanLib130745_0299, VBICanLib130745_0834, VBICanLib130745_0396, VBICanLib130745_0997, VBICanLib130745_0161, VBICanLib130745_0569, VBICanLib130745_1002, VBICanLib130745_1004, VBICanLib130745_0998, VBICanLib130745_0999